De Novo Triacylglycerol Biosynthesis TG(18:0/20:4(5Z,8Z,11Z,14Z)/22:4(7Z,10Z,13Z,16Z)) (SMP0074777, PW075793)

Organism: Bos taurus
Category: Metabolic

Steps
1. NADH + Dihydroxyacetone phosphate + Hydrogen Ion => NAD + Glycerol 3-phosphate; enzyme: Glycerol-3-phosphate dehydrogenase [NAD(+)], cytoplasmic (GPD1)
2. Stearoyl-CoA + Glycerol 3-phosphate => Coenzyme A + LPA(18:0/0:0); enzyme: Dihydroxyacetone phosphate acyltransferase (GNPAT)
3. Transport: LPA(18:0/0:0) [Mitochondrial Outer Membrane] => LPA(18:0/0:0) [Endoplasmic Reticulum Membrane]
4. LPA(18:0/0:0) + Arachidonyl-CoA => Coenzyme A + PA(18:0/20:4(5Z,8Z,11Z,14Z)); enzyme: 1-acyl-sn-glycerol-3-phosphate acyltransferase alpha (AGPAT1)
5. Water + PA(18:0/20:4(5Z,8Z,11Z,14Z)) => DG(18:0/20:4(5Z,8Z,11Z,14Z)/0:0) + Phosphate; enzyme: Lipin 1 (LPIN1)
6. DG(18:0/20:4(5Z,8Z,11Z,14Z)/0:0) + Adrenoyl-CoA => Coenzyme A + TG(18:0/20:4(5Z,8Z,11Z,14Z)/22:4(7Z,10Z,13Z,16Z)); enzyme: Diacylglycerol O-acyltransferase 1 (DGAT1)

Linked pathways
Glycolysis via Dihydroxyacetone phosphate

Proteins
Glycerol-3-phosphate dehydrogenase [NAD(+)], cytoplasmic (GPD1, Q5EA88); Dihydroxyacetone phosphate acyltransferase (GNPAT, A4IF87); Lipin 1 (LPIN1, E1BPE8); Diacylglycerol O-acyltransferase 1 (DGAT1, Q8MK44); 1-acyl-sn-glycerol-3-phosphate acyltransferase alpha (AGPAT1, Q95JH2)

Metabolites
Adrenoyl-CoA; Arachidonyl-CoA; Coenzyme A; DG(18:0/20:4(5Z,8Z,11Z,14Z)/0:0); Dihydroxyacetone phosphate; Glycerol 3-phosphate; Hydrogen Ion; LPA(18:0/0:0); NAD; NADH; PA(18:0/20:4(5Z,8Z,11Z,14Z)); Phosphate; Stearoyl-CoA; TG(18:0/20:4(5Z,8Z,11Z,14Z)/22:4(7Z,10Z,13Z,16Z)); Water

Description
A triglyceride (TG, triacylglycerol, TAG, or triacylglyceride) is an ester derived from glycerol and three fatty acids. Triglycerides are the main constituents of body fat in humans and other animals, as well as vegetable fat. They are also present in the blood to enable the bidirectional transference of adipose fat and blood glucose from the liver, and are a major component of human skin oils (Wikipedia). De novo biosynthesis of triglycerides is also known as the phosphatidic acid pathway, and it is mainly associated with the liver and adipose tissue. All membrane-localized enzymes are coloured dark green in the image. First, dihydroxyacetone phosphate (or glycerone phosphate) from glycolysis is used by the cytosolic enzyme glycerol-3-phosphate dehydrogenase [NAD(+)] to synthesize sn-glycerol 3-phosphate. Second, the mitochondrial outer membrane enzyme glycerol-3-phosphate acyltransferase esterifies an acyl-group to the sn-1 position of sn-glycerol 3-phosphate to form 1-acyl-sn-glycerol 3-phosphate (lysophosphatidic acid or LPA). The next three steps are localized to the endoplasmic reticulum membrane. The enzyme 1-acyl-sn-glycerol-3-phosphate acyltransferase converts LPA into phosphatidic acid (1,2-diacyl-sn-glycerol 3-phosphate) by esterifying an acyl-group to the sn-2 position of the glycerol backbone. Next, magnesium-dependent phosphatidate phosphatase catalyzes the conversion of phosphatidic acid into diacylglycerol. Last, the enzyme diacylglycerol O-acyltransferase synthesizes triacylglycerol from diacylglycerol and a fatty acyl-CoA.